One subsystem of Path2Models BMID000000142011, a genome-scale metabolic model of Herbaspirillum seropedicae (strain SmR1): 53 reactions and 71 genes.
The model assigns no subsystems; reactions are grouped by the KEGG pathway of their KEGG reaction, so a group may be only a fragment of its pathway. Arrows are two-way because the pipeline did not curate directions.

1. ATP:UMP phosphotransferase, EC 2.7.4.14, 2.7.4.22, 2.7.4.25, 2.7.4.4
   UDP + ADP ⇌ ATP + UMP(2-)  (intracellular)
   Genes: Hsero_2180 or Hsero_3690 or MetaCyc_GCTT_2180_MONOMER or MetaCyc_GCTT_3690_MONOMER

2. UMP:diphosphate phospho-alpha-D-ribosyltransferase, EC 2.4.2.9
   uracil + 5-phosphoribosyl diphosphate ⇌ diphosphate(3-) + UMP(2-)  (intracellular)
   Genes: Hsero_0466 or Hsero_0700 or MetaCyc_GCTT_700_MONOMER

3. Orotidine-5'-phosphate:diphosphate phospho-alpha-D-ribosyl-transferase, EC 2.4.2.10
   orotate + 5-phosphoribosyl diphosphate ⇌ diphosphate(3-) + orotidine 5'-phosphate(3-)  (intracellular)
   Genes: Hsero_4675 or MetaCyc_GCTT_4675_MONOMER

4. orotidine-5'-phosphate carboxy-lyase (UMP-forming), EC 4.1.1.23
   H(+) + orotidine 5'-phosphate(3-) ⇌ CO(2) + UMP(2-)  (intracellular)
   Genes: Hsero_3365 or MetaCyc_GCTT_3365_MONOMER

5. Uridine 5'-monophosphate phosphohydrolase, EC 3.1.3.1, 3.1.3.2, 3.1.3.25, 3.1.3.31, 3.1.3.5, 3.1.4.16
   H2O + UMP(2-) ⇌ uridine + phosphate  (intracellular)
   Genes: Hsero_2962 or Hsero_4237

6. ATP:uridine 5'-phosphotransferase, EC 2.7.1.48
   H(+) + ADP + UMP(2-) ⇌ uridine + ATP  (intracellular)

7. GTP:uridine 5'-phosphotransferase, EC 2.7.1.48
   H(+) + uridine + GTP ⇌ H(+) + GDP(2-) + UMP(2-)  (intracellular)

8. GTP:cytidine 5'-phosphotransferase, EC 2.7.1.-, 2.7.1.48
   H(+) + cytidine + GTP ⇌ H(+) + GDP(2-) + CMP  (intracellular)

9. Uridine triphosphate pyrophosphohydrolase, EC 3.1.3.31, 3.1.4.1, 3.6.1.19, 3.6.1.23, 3.6.1.8, 3.6.1.9
   H(+) + diphosphate(3-) + UMP(2-) ⇌ UTP (3-) + H2O  (intracellular)
   Genes: Hsero_2134

10. UTP:RNA uridylyltransferase, EC 2.7.7.48, 2.7.7.52, 2.7.7.6
   diphosphate(3-) + A 3'-phosphopolynucleotide ⇌ UTP (3-) + A 3'-phosphopolynucleotide  (intracellular)
   Genes: Hsero_0105 or Hsero_0106 or Hsero_0140 or Hsero_2129

11. polyribonucleotide:phosphate uridylyltransferase, EC 2.7.7.8
   UDP + A 3'-phosphopolynucleotide ⇌ A 3'-phosphopolynucleotide + phosphate  (intracellular)
   Genes: Hsero_1755

12. CTP:RNA cytidylyltransferase (DNA-directed), EC 2.7.7.48, 2.7.7.6
   A 3'-phosphopolynucleotide + CTP(3-) ⇌ diphosphate(3-) + A 3'-phosphopolynucleotide  (intracellular)
   Genes: Hsero_0105 or Hsero_0106 or Hsero_0140 or Hsero_2129

13. polyribonucleotide:phosphate cytidylyltransferase, EC 2.7.7.8
   CDP + A 3'-phosphopolynucleotide ⇌ A 3'-phosphopolynucleotide + phosphate  (intracellular)
   Genes: Hsero_1755

14. Deoxycytidine triphosphate:DNA deoxynucleotidyltransferase (DNA-directed), EC 2.7.7.7
   diphosphate(3-) + DNA ⇌ dCTP(3-) + DNA  (intracellular)
   Genes: Hsero_0002 or Hsero_0454 or Hsero_0593 or Hsero_1449 or Hsero_2600 or Hsero_3415 or Hsero_3571 or Hsero_3681

15. ATP:dCDP phosphotransferase, EC 2.7.4.6
   H(+) + ATP + dCDP ⇌ dCTP(3-) + ADP  (intracellular)
   Genes: Hsero_2956 or MetaCyc_GCTT_2956_MONOMER

16. dCTP aminohydrolase, EC 3.5.4.13, 3.5.4.14
   H(+) + H2O + dCTP(3-) ⇌ NH4(+) + dUTP(3-)  (intracellular)
   Genes: Hsero_3455 or MetaCyc_GCTT_3455_MONOMER

17. dUTP nucleotidohydrolase, EC 3.6.1.19, 3.6.1.23
   H2O + dUTP(3-) ⇌ H(+) + diphosphate(3-) + dUMP  (intracellular)
   Genes: Hsero_1401 or Hsero_2134 or MetaCyc_GCTT_1401_MONOMER

18. ATP:dUMP phosphotransferase, EC 2.7.4.14, 2.7.4.22, 2.7.4.25, 2.7.4.4, 2.7.4.9, 2.7.4.-
   dUDP + ADP ⇌ dUMP + ATP  (intracellular)
   Genes: Hsero_2601

19. 5,10-Methylenetetrahydrofolate:dUMP C-methyltransferase, EC 2.1.1.45
   (6R)-5,10-methylenetetrahydrofolate + dUMP ⇌ dTMP + dihydrofolate(2-)  (intracellular)
   Genes: Hsero_3444 or MetaCyc_GCTT_3444_MONOMER

20. ATP:dTMP phosphotransferase, EC 2.7.4.12, 2.7.4.9
   dTDP + ADP ⇌ dTMP + ATP  (intracellular)
   Genes: Hsero_2601 or MetaCyc_GCTT_2601_MONOMER

21. Thymidylate 5'-phosphohydrolase, EC 3.1.3.35, 3.1.3.5
   H2O + dTMP ⇌ thymidine + phosphate  (intracellular)
   Genes: Hsero_2962 or Hsero_4237

22. ATP:thymidine 5'-phosphotransferase, EC 2.7.1.21
   H(+) + dTMP + ADP ⇌ ATP + thymidine  (intracellular)

23. thymidine:phosphate deoxy-alpha-D-ribosyltransferase, EC 2.4.2.2, 2.4.2.4
   thymidine + phosphate ⇌ thymine + 2-deoxy-alpha-D-ribose 1-phosphate(2-)  (intracellular)

24. deoxythymidine triphosphate:DNA deoxynucleotidyltransferase (DNA-directed), EC 2.7.7.7
   diphosphate(3-) + DNA ⇌ dTTP(3-) + DNA  (intracellular)
   Genes: Hsero_0002 or Hsero_0454 or Hsero_0593 or Hsero_1449 or Hsero_2600 or Hsero_3415 or Hsero_3571 or Hsero_3681

25. ATP:dTDP phosphotransferase, EC 2.7.4.6
   H(+) + dTDP + ATP ⇌ dTTP(3-) + ADP  (intracellular)
   Genes: Hsero_2956 or MetaCyc_GCTT_2956_MONOMER

26. ATP:dUDP phosphotransferase, EC 2.7.4.6
   H(+) + ATP + dUDP ⇌ dUTP(3-) + ADP  (intracellular)
   Genes: Hsero_2956

27. CTP aminohydrolase, EC 3.5.4.13
   H(+) + H2O + CTP(3-) ⇌ UTP (3-) + NH4(+)  (intracellular)
   Genes: Hsero_3455

28. UTP:ammonia ligase (ADP-forming), EC 6.3.4.2
   2 H(+) + CTP(3-) + ADP + phosphate ⇌ UTP (3-) + NH4(+) + ATP  (intracellular)
   Genes: Hsero_2772

29. Cytosine aminohydrolase, EC 3.5.4.1
   H(+) + H2O + cytosine ⇌ NH4(+) + uracil  (intracellular)
   Genes: MetaCyc_GCTT_463_MONOMER

30. Cytidine aminohydrolase, EC 3.5.4.5
   H(+) + H2O + cytidine ⇌ NH4(+) + uridine  (intracellular)

31. Uridine:phosphate alpha-D-ribosyltransferase, EC 2.4.2.2, 2.4.2.3
   uridine + phosphate ⇌ uracil + alpha-D-ribose 1-phosphate(2-)  (intracellular)

32. uracil hydro-lyase (adding D-ribose 5-phosphate;pseudouridine-5'-phosphate-forming), EC 3.2.-.-, 4.2.1.70
   H2O + pseudouridine 5'-phosphate(2-) ⇌ uracil + D-ribose 5-phosphate  (intracellular)
   Genes: MetaCyc_GCTT_1395_MONOMER or MetaCyc_GCTT_1725_MONOMER or MetaCyc_GCTT_1886_MONOMER or MetaCyc_GCTT_2175_MONOMER or MetaCyc_GCTT_2688_MONOMER or MetaCyc_GCTT_3003_MONOMER or MetaCyc_GCTT_3294_MONOMER or MetaCyc_GCTT_3602_MONOMER or MetaCyc_GCTT_3607_MONOMER

33. ATP:UDP phosphotransferase, EC 2.7.4.6
   H(+) + UDP + ATP ⇌ UTP (3-) + ADP  (intracellular)
   Genes: Hsero_2956 or MetaCyc_GCTT_2956_MONOMER

34. UTP:L-glutamine amido-ligase (ADP-forming), EC 6.3.4.2
   2 H(+) + CTP(3-) + ADP + L-glutamate + phosphate ⇌ UTP (3-) + H2O + ATP + L-glutamine zwitterion  (intracellular)
   Genes: Hsero_2772 or MetaCyc_GCTT_2772_MONOMER

35. hydrogen-carbonate:L-glutamine amido-ligase (ADP-forming, carbamate-phosphorylating), EC 6.3.5.5
   H2O + 2 ATP + L-glutamine zwitterion + bicarbonate ⇌ 2 H(+) + carbamoyl phosphate(2-) + 2 ADP + L-glutamate + phosphate  (intracellular)
   Genes: Hsero_1378 or Hsero_1379 or MetaCyc_GCTT_1378_MONOMER or MetaCyc_GCTT_1379_MONOMER

36. carbamoyl-phosphate:L-aspartate carbamoyltransferase, EC 2.1.3.2
   H(+) + N-carbamoyl-L-aspartate(2-) + phosphate ⇌ carbamoyl phosphate(2-) + L-aspartate(1-)  (intracellular)
   Genes: Hsero_0467 or MetaCyc_GCTT_467_MONOMER

37. (S)-dihydroorotate:fumarate oxidoreductase, EC 1.3.98.1
   orotate + succinate(2-) ⇌ (S)-dihydroorotate + fumarate(2-)  (intracellular)
   Genes: Hsero_3224 or MetaCyc_GCTT_3224_MONOMER

38. (S)-dihydroorotate amidohydrolase, EC 3.5.2.3
   H2O + (S)-dihydroorotate ⇌ H(+) + N-carbamoyl-L-aspartate(2-)  (intracellular)
   Genes: Hsero_0469 or Hsero_3853 or MetaCyc_GCTT_469_MONOMER or MetaCyc_GCTT_3853_MONOMER

39. (S)-dihydroorotate:quinone oxidoreductase, EC 1.3.5.2
   orotate + a quinol ⇌ a quinone + (S)-dihydroorotate  (intracellular)
   Genes: Hsero_3224

40. (S)-dihydroorotate:NAD+ oxidoreductase, EC 1.3.1.14, 1.3.3.2, 1.3.99.11
   H(+) + NADH(2-) + orotate ⇌ (S)-dihydroorotate + NAD(+)  (intracellular)
   Genes: Hsero_3224

41. Cytidine-5'-monophosphate phosphohydrolase, EC 3.1.3.1, 3.1.3.2, 3.1.3.5
   H2O + CMP ⇌ cytidine + phosphate  (intracellular)
   Genes: Hsero_2962 or Hsero_4237

42. ATP:cytidine 5'-phosphotransferase, EC 2.7.1.-, 2.7.1.48, 2.7.1.76
   H(+) + CMP + ADP ⇌ ATP + cytidine  (intracellular)

43. 3-hydroxypropionate:NADP+ oxidoreductase, EC 1.1.1.-, 1.1.1.298
   H(+) + 3-oxopropanoate + NADPH ⇌ NADP(+) + 3-hydroxypropanoate  (intracellular)
   Genes: Hsero_1222

44. NADPH:oxidized-thioredoxin oxidoreductase, EC 1.6.4.5, 1.8.1.9
   H(+) + thioredoxin disulfide + NADPH ⇌ thioredoxin + NADP(+)  (intracellular)
   Genes: Hsero_1624 or Hsero_1902 or MetaCyc_GCTT_1624_MONOMER or MetaCyc_GCTT_1902_MONOMER or MetaCyc_GCTT_3504_MONOMER

45. 2'-Deoxyuridine 5'-diphosphate:oxidized-thioredoxin 2'-oxidoreductase, EC 1.17.4.1
   thioredoxin + UDP ⇌ thioredoxin disulfide + H2O + dUDP  (intracellular)
   Genes: Hsero_0380 or Hsero_0381 or MetaCyc_GCTT_380_MONOMER or MetaCyc_GCTT_381_MONOMER

46. 2'-Deoxycytidine diphosphate:oxidized-thioredoxin 2'-oxidoreductase, EC 1.17.4.1
   thioredoxin + CDP ⇌ thioredoxin disulfide + H2O + dCDP  (intracellular)
   Genes: Hsero_0380 or Hsero_0381

47. ATP:dCMP phosphotransferase, EC 2.7.4.14, 2.7.4.25, 2.7.4.-
   dCDP + ADP ⇌ dCMP(2-) + ATP  (intracellular)
   Genes: Hsero_3690 or MetaCyc_GCTT_3690_MONOMER

48. 2'-Deoxycytidine 5'-monophosphate phosphohydrolase, EC 3.1.3.-, 3.1.3.5
   H2O + dCMP(2-) ⇌ 2'-deoxycytidine + phosphate  (intracellular)
   Genes: Hsero_2962 or Hsero_4237

49. dCDP nucleotidohydrolase, EC 3.6.1.12, 3.6.1.15, 3.6.1.19, 3.6.1.6, 3.6.1.9
   H2O + dCDP ⇌ H(+) + dCMP(2-) + phosphate  (intracellular)
   Genes: Hsero_3690

50. ATP:pseudouridine 5'-phosphotransferase, EC 2.7.1.83
   H(+) + pseudouridine 5'-phosphate(2-) + ADP ⇌ ATP + pseudouridine  (intracellular)

51. ATP:CDP phosphotransferase, EC 2.7.4.3, 2.7.4.6
   H(+) + CDP + ATP ⇌ CTP(3-) + ADP  (intracellular)
   Genes: Hsero_2956 or MetaCyc_GCTT_2956_MONOMER

52. CTP phosphohydrolase, EC 3.1.3.2, 3.1.3.8, 3.1.4.16, 3.1.4.37, 3.6.1.15, 3.6.1.28, 3.6.1.3, 3.6.1.5, 3.6.1.6, 3.6.1.9, 3.6.3.44, 3.6.4.1, 3.6.4.12, 3.6.4.13, 3.6.4.2, 3.6.4.8, 3.6.4.9
   H2O + CTP(3-) ⇌ H(+) + CDP + phosphate  (intracellular)

53. ATP:CMP phosphotransferase, EC 2.7.4.14, 2.7.4.25, 2.7.4.3
   CDP + ADP ⇌ ATP + CMP  (intracellular)
   Genes: Hsero_3690 or MetaCyc_GCTT_3690_MONOMER

Subsystem: Pyrimidine metabolism